596315.3 (emmamglass/ProbioticsAndWomensHealth): beta-Alanine metabolism
Organism: Peptostreptococcus stomatis DSM 17678
3 reactions and 3 genes.
The model file names no subsystems; reactions are grouped by the subsystem or pathway that their identifiers have in BiGG, VMH, KEGG or MetaCyc, so a group may be only a fragment of its pathway.
The model names genes by KEGG entries, such as dalk:DSCA_58830. These are probably homologs, not this organism's own genes.

1. Propanoyl-Coa:(Acceptor) 2,3-Oxidoreductase, EC 1.3.99.3
   Acrylyl-CoA + FADH2 -> Propionyl-CoA + FAD  (cytosol)
   Genes: dalk:DSCA_58830

2. L-Aspartate 1-Carboxy-Lyase (Beta-Alanine-Forming), EC 4.1.1.11, 4.1.1.15
   L-Aspartate + H+ -> beta-Alanine + CO2  (cytosol)
   Genes: pxv:FXF36_06860

3. Pantoate:Beta-Alanine Ligase (Amp-Forming), EC 6.3.2.1
   beta-Alanine + ATP + Pantoate -> PPi + AMP + 2 H+ + PAN  (cytosol)
   Genes: ctae:BGI42_07740